2-Oxocarboxylic acid metabolism - Dyella sp. GSA-30
KEGG pathway dyg01210
Organism: Dyella sp. GSA-30 (Prokaryotes > Bacteria > other Gammaproteobacteria > Dyella)
The steps and any description are KEGG's general ones. This genome's genes are matched to them by orthology.
Class: Pathway map

[Valine/isoleucine biosynthesis, pyruvate => valine / 2-oxobutanoate => isoleucine (module M00019, complete in this genome)]
1) Pyruvate => (S)-2-Acetolactate. (S)-2-Acetolactate + CO2 <=> 2 Pyruvate (R00226, EC 2.2.1.6). Catalysed by acetolactate synthase I/II/III large subunit: DYGSA30_10270, DYGSA30_37400; acetolactate synthase I/III small subunit: DYGSA30_10260.
2) (S)-2-Acetolactate <=> 3-Hydroxy-3-methyl-2-oxobutanoic acid (R05071, EC 1.1.1.86). Catalysed by ketol-acid reductoisomerase: ilvC (DYGSA30_10280).
3) 3-Hydroxy-3-methyl-2-oxobutanoic acid => (R)-2,3-Dihydroxy-3-methylbutanoate. (R)-2,3-Dihydroxy-3-methylbutanoate + NADP+ <=> 3-Hydroxy-3-methyl-2-oxobutanoic acid + NADPH + H+ (R04440, EC 1.1.1.86). Catalysed by ketol-acid reductoisomerase: ilvC.
- Alternative to steps 2-3: (S)-2-Acetolactate => (R)-2,3-Dihydroxy-3-methylbutanoate. (R)-2,3-Dihydroxy-3-methylbutanoate + NADP+ <=> (S)-2-Acetolactate + NADPH + H+ (R04439, EC 1.1.1.86). Catalysed by ketol-acid reductoisomerase: ilvC.
4) (R)-2,3-Dihydroxy-3-methylbutanoate => 3-Methyl-2-oxobutanoic acid. (R)-2,3-Dihydroxy-3-methylbutanoate <=> 3-Methyl-2-oxobutanoic acid + H2O (R04441, EC 4.2.1.9). Catalysed by dihydroxy-acid dehydratase: ilvD (DYGSA30_10290).
5) 3-Methyl-2-oxobutanoic acid <=> L-Valine. L-Valine + 2-Oxoglutarate <=> 3-Methyl-2-oxobutanoic acid + L-Glutamate (R01214, EC 2.6.1.42). Catalysed by branched-chain amino acid aminotransferase: ilvE_1 (DYGSA30_00470), ilvE_2 (DYGSA30_10330).
6) New starting compound: 2-Oxobutanoate => (S)-2-Aceto-2-hydroxybutanoate. Pyruvate + 2-Oxobutanoate <=> (S)-2-Aceto-2-hydroxybutanoate + CO2 (R08648, EC 2.2.1.6). Catalysed by acetolactate synthase I/II/III large subunit: DYGSA30_10270, DYGSA30_37400; acetolactate synthase I/III small subunit: DYGSA30_10260.
7) (S)-2-Aceto-2-hydroxybutanoate <=> (R)-3-Hydroxy-3-methyl-2-oxopentanoate (R05069, EC 1.1.1.86). Catalysed by ketol-acid reductoisomerase: ilvC.
8) (R)-3-Hydroxy-3-methyl-2-oxopentanoate => (R)-2,3-Dihydroxy-3-methylpentanoate. (R)-2,3-Dihydroxy-3-methylpentanoate + NADP+ <=> (R)-3-Hydroxy-3-methyl-2-oxopentanoate + NADPH + H+ (R05068, EC 1.1.1.86). Catalysed by ketol-acid reductoisomerase: ilvC.
9) (R)-2,3-Dihydroxy-3-methylpentanoate => (S)-3-Methyl-2-oxopentanoic acid. (R)-2,3-Dihydroxy-3-methylpentanoate <=> (S)-3-Methyl-2-oxopentanoic acid + H2O (R05070, EC 4.2.1.9). Catalysed by dihydroxy-acid dehydratase: ilvD.
10) (S)-3-Methyl-2-oxopentanoic acid <=> L-Isoleucine. L-Isoleucine + 2-Oxoglutarate <=> (S)-3-Methyl-2-oxopentanoic acid + L-Glutamate (R02199, EC 2.6.1.42). Catalysed by branched-chain amino acid aminotransferase: ilvE_1, ilvE_2.

[Citrate cycle, first carbon oxidation, oxaloacetate => 2-oxoglutarate (module M00010, complete in this genome)]
1) Oxaloacetate + Acetyl-CoA => Citrate. Citrate + CoA <=> Acetyl-CoA + H2O + Oxaloacetate (R00351, EC 2.3.3.1, 2.3.3.5). Catalysed by citrate synthase: gltA (DYGSA30_01250); 2-methylcitrate synthase: prpC (DYGSA30_22070).
2) Citrate => Isocitrate. Citrate <=> cis-Aconitate + H2O (R01325, EC 4.2.1.3). Catalysed by aconitate hydratase 2 / 2-methylisocitrate dehydratase: acnB (DYGSA30_27800); aconitate hydratase A / 2-methylisocitrate dehydratase: rpfA (DYGSA30_27790). Then: Isocitrate <=> cis-Aconitate + H2O (R01900, EC 4.2.1.3). Catalysed by aconitate hydratase 2 / 2-methylisocitrate dehydratase: acnB; aconitate hydratase A / 2-methylisocitrate dehydratase: rpfA. Alternatively: Citrate <=> Isocitrate (R01324, EC 4.2.1.3). Catalysed by aconitate hydratase 2 / 2-methylisocitrate dehydratase: acnB; aconitate hydratase A / 2-methylisocitrate dehydratase: rpfA.
3) Isocitrate => 2-Oxoglutarate. Isocitrate + NADP+ <=> Oxalosuccinate + NADPH + H+ (R01899, EC 1.1.1.42). Catalysed by isocitrate dehydrogenase: icd_1 (DYGSA30_11130). Then: Oxalosuccinate <=> 2-Oxoglutarate + CO2 (R00268, EC 1.1.1.42). Catalysed by isocitrate dehydrogenase: icd_1. Alternatively: Isocitrate + NADP+ <=> 2-Oxoglutarate + CO2 + NADPH + H+ (R00267, EC 1.1.1.42). Catalysed by isocitrate dehydrogenase: icd_1. Alternatively: Isocitrate + NAD+ <=> 2-Oxoglutarate + CO2 + NADH + H+ (R00709, EC 1.1.1.41). Catalysed by isocitrate dehydrogenase (NAD+): icd_2 (DYGSA30_24150).

[Ornithine biosynthesis, glutamate => ornithine (module M00028, complete in this genome)]
1) L-Glutamate => N-Acetyl-L-glutamate. Acetyl-CoA + L-Glutamate <=> CoA + N-Acetyl-L-glutamate (R00259, EC 2.3.1.1). Catalysed by bifunctional N-acetylglutamate synthase/kinase: argB (DYGSA30_21350).
2) N-Acetyl-L-glutamate => N-Acetyl-L-glutamate 5-phosphate. ATP + N-Acetyl-L-glutamate <=> ADP + N-Acetyl-L-glutamate 5-phosphate (R02649, EC 2.7.2.8). Catalysed by bifunctional N-acetylglutamate synthase/kinase: argB.
3) N-Acetyl-L-glutamate 5-phosphate => N-Acetyl-L-glutamate 5-semialdehyde. N-Acetyl-L-glutamate 5-semialdehyde + Orthophosphate + NADP+ <=> N-Acetyl-L-glutamate 5-phosphate + NADPH + H+ (R03443, EC 1.2.1.38). Catalysed by N-acetyl-gamma-glutamyl-phosphate reductase: argC (DYGSA30_21360).
4) N-Acetyl-L-glutamate 5-semialdehyde => N-Acetylornithine. N-Acetylornithine + 2-Oxoglutarate <=> N-Acetyl-L-glutamate 5-semialdehyde + L-Glutamate (R02283, EC 2.6.1.11). Catalysed by acetylornithine/N-succinyldiaminopimelate aminotransferase: argD (DYGSA30_13870).
5) N-Acetylornithine => L-Ornithine. N-Acetylornithine + H2O <=> Acetate + L-Ornithine (R00669, EC 3.5.1.16). Catalysed by acetylornithine deacetylase: argE (DYGSA30_21340).

[Leucine biosynthesis, 2-oxoisovalerate => 2-oxoisocaproate (module M00432, complete in this genome)]
1) 3-Methyl-2-oxobutanoic acid + Acetyl-CoA => alpha-Isopropylmalate. alpha-Isopropylmalate + CoA <=> Acetyl-CoA + 3-Methyl-2-oxobutanoic acid + H2O (R01213, EC 2.3.3.13). Catalysed by 2-isopropylmalate synthase: leuA (DYGSA30_10340).
2) alpha-Isopropylmalate => (2R,3S)-3-Isopropylmalate. alpha-Isopropylmalate <=> 2-Isopropylmaleate + H2O (R03968, EC 4.2.1.33). Catalysed by 3-isopropylmalate/(R)-2-methylmalate dehydratase large subunit: leuC (DYGSA30_10320); 3-isopropylmalate/(R)-2-methylmalate dehydratase small subunit: leuD (DYGSA30_10310). Then: (2R,3S)-3-Isopropylmalate <=> 2-Isopropylmaleate + H2O (R04001, EC 4.2.1.33). Catalysed by 3-isopropylmalate/(R)-2-methylmalate dehydratase large subunit: leuC; 3-isopropylmalate/(R)-2-methylmalate dehydratase small subunit: leuD.
3) (2R,3S)-3-Isopropylmalate => 4-Methyl-2-oxopentanoate. (2R,3S)-3-Isopropylmalate + NAD+ <=> (2S)-2-Isopropyl-3-oxosuccinate + NADH + H+ (R04426, EC 1.1.1.85). Catalysed by 3-isopropylmalate dehydrogenase: leuB (DYGSA30_10300). Then: 4-Methyl-2-oxopentanoate + CO2 <=> (2S)-2-Isopropyl-3-oxosuccinate (R01652). Non-enzymatic.

[Isoleucine biosynthesis, pyruvate => 2-oxobutanoate (module M00535, partly present)]
1) Pyruvate => (R)-2-Methylmalate. Reaction R07399. No gene is listed for this step.
2) (R)-2-Methylmalate => 2-Methylmaleate. (R)-2-Methylmalate <=> 2-Methylmaleate + H2O (R03896, EC 4.2.1.35). Catalysed by 3-isopropylmalate/(R)-2-methylmalate dehydratase large subunit: leuC; 3-isopropylmalate/(R)-2-methylmalate dehydratase small subunit: leuD.
3) 2-Methylmaleate => D-erythro-3-Methylmalate. 2-Methylmaleate + H2O <=> D-erythro-3-Methylmalate (R03898, EC 4.2.1.35). Catalysed by 3-isopropylmalate/(R)-2-methylmalate dehydratase large subunit: leuC; 3-isopropylmalate/(R)-2-methylmalate dehydratase small subunit: leuD.
4) D-erythro-3-Methylmalate => 2-Oxobutanoate. 2-Oxobutanoate + CO2 + NADH + H+ <=> D-erythro-3-Methylmalate + NAD+ (R00994, EC 1.1.1.85). Catalysed by 3-isopropylmalate dehydrogenase: leuB.

[Further reactions]
- 4-Phospho-L-aspartate => L-Aspartate 4-semialdehyde. L-Aspartate 4-semialdehyde + Orthophosphate + NADP+ <=> 4-Phospho-L-aspartate + NADPH + H+ (R02291, EC 1.2.1.11). Catalysed by aspartate-semialdehyde dehydrogenase: asd (DYGSA30_23050).
- 2-Oxoglutarate <=> L-Glutamate. L-Alanine + 2-Oxoglutarate <=> Pyruvate + L-Glutamate (R00258, EC 2.6.1.2). Catalysed by alanine-synthesizing transaminase: aspC (DYGSA30_02120).
- Links 2-Oxoglutarate + L-Phenylalanine and L-Glutamate + Phenylpyruvate. L-Phenylalanine + 2-Oxoglutarate <=> Phenylpyruvate + L-Glutamate (R00694, EC 2.6.1.1). Catalysed by aspartate aminotransferase: DYGSA30_21900.
- Links 2-Oxoglutarate + L-Tyrosine and L-Glutamate + 3-(4-Hydroxyphenyl)pyruvate. L-Tyrosine + 2-Oxoglutarate <=> 3-(4-Hydroxyphenyl)pyruvate + L-Glutamate (R00734, EC 2.6.1.1). Catalysed by aspartate aminotransferase: DYGSA30_21900.
- 2-Oxoglutarate => Succinyl-CoA. 2-Oxoglutarate + CoA + NAD+ <=> Succinyl-CoA + CO2 + NADH + H+ (R08549, EC 1.2.1.105). Catalysed by 2-oxoglutarate dehydrogenase E1 component: sucA (DYGSA30_27500); dihydrolipoyl dehydrogenase: lpdA (DYGSA30_01740), ldp (DYGSA30_27480); 2-oxoglutarate dehydrogenase E2 component (dihydrolipoamide succinyltransferase): sucB (DYGSA30_27490).
- 2-Oxoadipate => Glutaryl-CoA. 2-Oxoadipate + CoA + NAD+ <=> Glutaryl-CoA + CO2 + NADH + H+ (R01933, EC 1.2.1.-). Catalysed by dihydrolipoyl dehydrogenase: lpdA, ldp; 2-oxoglutarate dehydrogenase E2 component (dihydrolipoamide succinyltransferase): sucB.
- Pyruvate => Acetyl-CoA. Pyruvate + CoA + NAD+ <=> Acetyl-CoA + CO2 + NADH + H+ (R00209, EC 1.2.1.104). Catalysed by pyruvate dehydrogenase E1 component: aceE (DYGSA30_02060); dihydrolipoyl dehydrogenase: lpdA, ldp; pyruvate dehydrogenase E2 component (dihydrolipoyllysine-residue acetyltransferase): phdB (DYGSA30_01750).
- 3-Methyl-2-oxobutanoic acid => 2-Methylpropanoyl-CoA. 3-Methyl-2-oxobutanoic acid + CoA + NAD+ <=> 2-Methylpropanoyl-CoA + CO2 + NADH + H+ (R01210, EC 1.2.1.25). Catalysed by 2-oxoisovalerate dehydrogenase E1 component subunit alpha: pdhA (DYGSA30_16080); 2-oxoisovalerate dehydrogenase E1 component subunit beta: pdhB_2 (DYGSA30_16070); dihydrolipoyl dehydrogenase: lpdA, ldp; 2-oxoisovalerate dehydrogenase E2 component (dihydrolipoyl transacylase): pdhB_1 (DYGSA30_16060); 2-oxoisovalerate dehydrogenase E1 component: DYGSA30_25660.
- 2-Oxobutanoate <=> (S)-2-Aminobutanoate. (S)-2-Aminobutanoate + 2-Oxoglutarate <=> 2-Oxobutanoate + L-Glutamate (R10991, EC 2.6.1.42). Catalysed by branched-chain amino acid aminotransferase: ilvE_1, ilvE_2.
- (S)-3-Methyl-2-oxopentanoic acid => (S)-2-Methylbutanoyl-CoA. (S)-3-Methyl-2-oxopentanoic acid + CoA + NAD+ <=> (S)-2-Methylbutanoyl-CoA + CO2 + NADH + H+ (R03171, EC 1.2.1.25). Catalysed by 2-oxoisovalerate dehydrogenase E1 component subunit alpha: pdhA; 2-oxoisovalerate dehydrogenase E1 component subunit beta: pdhB_2; dihydrolipoyl dehydrogenase: lpdA, ldp; 2-oxoisovalerate dehydrogenase E2 component (dihydrolipoyl transacylase): pdhB_1; 2-oxoisovalerate dehydrogenase E1 component: DYGSA30_25660.
- Oxaloacetate <=> L-Aspartate. L-Aspartate + 2-Oxoglutarate <=> Oxaloacetate + L-Glutamate (R00355, EC 2.6.1.1). Catalysed by aspartate aminotransferase: DYGSA30_21900.
- alpha-Isopropylmalate => (2R,3S)-3-Isopropylmalate. (2R,3S)-3-Isopropylmalate <=> alpha-Isopropylmalate (R10170, EC 4.2.1.33). Catalysed by 3-isopropylmalate/(R)-2-methylmalate dehydratase large subunit: leuC; 3-isopropylmalate/(R)-2-methylmalate dehydratase small subunit: leuD.
- (2R,3S)-3-Isopropylmalate => 4-Methyl-2-oxopentanoate. (2R,3S)-3-Isopropylmalate + NAD+ <=> 4-Methyl-2-oxopentanoate + CO2 + NADH + H+ (R10052, EC 1.1.1.85). Catalysed by 3-isopropylmalate dehydrogenase: leuB.
- 4-Methyl-2-oxopentanoate <=> L-Leucine. L-Leucine + 2-Oxoglutarate <=> 4-Methyl-2-oxopentanoate + L-Glutamate (R01090, EC 2.6.1.42). Catalysed by branched-chain amino acid aminotransferase: ilvE_1, ilvE_2.
- 4-Methyl-2-oxopentanoate => 3-Methylbutanoyl-CoA. 4-Methyl-2-oxopentanoate + CoA + NAD+ <=> 3-Methylbutanoyl-CoA + CO2 + NADH + H+ (R01651, EC 1.2.1.25). Catalysed by 2-oxoisovalerate dehydrogenase E1 component subunit alpha: pdhA; 2-oxoisovalerate dehydrogenase E1 component subunit beta: pdhB_2; dihydrolipoyl dehydrogenase: lpdA, ldp; 2-oxoisovalerate dehydrogenase E2 component (dihydrolipoyl transacylase): pdhB_1; 2-oxoisovalerate dehydrogenase E1 component: DYGSA30_25660.
- 2-(2'-Methylthio)ethylmalic acid <=> 3-(2'-Methylthio)ethylmalic acid (R08620, EC 4.2.1.170). Catalysed by 3-isopropylmalate/(R)-2-methylmalate dehydratase large subunit: leuC.
- Links 2-Oxo-5-methylthiopentanoic acid and Homomethionine. 2-Oxo-5-methylthiopentanoic acid + L-Amino acid <=> Homomethionine + 2-Oxo acid (R08622, EC 2.6.1.-). Catalysed by branched-chain amino acid aminotransferase: ilvE_1, ilvE_2.
- 2-(3'-Methylthio)propylmalic acid <=> 3-(3'-Methylthio)propylmalic acid (R08624, EC 4.2.1.170). Catalysed by 3-isopropylmalate/(R)-2-methylmalate dehydratase large subunit: leuC.
- Links 2-Oxo-6-methylthiohexanoic acid and Dihomomethionine. 2-Oxo-6-methylthiohexanoic acid + L-Amino acid <=> Dihomomethionine + 2-Oxo acid (R08626, EC 2.6.1.-). Catalysed by branched-chain amino acid aminotransferase: ilvE_1, ilvE_2.
- 2-(4'-Methylthio)butylmalic acid <=> 3-(4'-Methylthio)butylmalic acid (R08628, EC 4.2.1.170). Catalysed by 3-isopropylmalate/(R)-2-methylmalate dehydratase large subunit: leuC.
- 2-(5'-Methylthio)pentylmalic acid <=> 3-(5'-Methylthio)pentylmalic acid (R08634, EC 4.2.1.170). Catalysed by 3-isopropylmalate/(R)-2-methylmalate dehydratase large subunit: leuC.
- 2-(6'-Methylthio)hexylmalic acid <=> 3-(6'-Methylthio)hexylmalic acid (R08641, EC 4.2.1.170). Catalysed by 3-isopropylmalate/(R)-2-methylmalate dehydratase large subunit: leuC.
- 2-(7'-Methylthio)heptylmalic acid <=> 3-(7'-Methylthio)heptylmalic acid (R08645, EC 4.2.1.170). Catalysed by 3-isopropylmalate/(R)-2-methylmalate dehydratase large subunit: leuC.

[Modules complete in this genome]
- Valine/isoleucine biosynthesis, pyruvate => valine / 2-oxobutanoate => isoleucine (M00019)
- Ornithine biosynthesis, glutamate => ornithine (M00028)
- Citrate cycle, first carbon oxidation, oxaloacetate => 2-oxoglutarate (M00010)
- Citrate cycle, second carbon oxidation, 2-oxoglutarate => oxaloacetate (M00011)
- Leucine biosynthesis, 2-oxoisovalerate => 2-oxoisocaproate (M00432)
- Pyruvate oxidation, pyruvate => acetyl-CoA (M00307)
